Carnitine shuttle (peroxisomal) in Homo sapiens
Subsystem of ecModel_batch (SysBioChalmers/EnzymeConstrained_humanModels), a genome-scale metabolic model of Homo sapiens. It holds 18 reactions and 4 genes.

reaction | equation | compartment | EC | gene rule | PMID
HMR_3027 | L-carnitine [cytosol] + malonyl-carnitin [peroxisome] => L-carnitine [peroxisome] + malonyl-carnitin [cytosol] | several | - | - | -
(reversible) | L-carnitine [peroxisome] + malonyl-carnitin [cytosol] => L-carnitine [cytosol] + malonyl-carnitin [peroxisome] | several | - | - | -
HMR_3033 | L-carnitine [cytosol] + L-octanoylcarnitine [peroxisome] => L-carnitine [peroxisome] + L-octanoylcarnitine [cytosol] | several | - | SLC25A20 | -
(reversible) | L-carnitine [peroxisome] + L-octanoylcarnitine [cytosol] => L-carnitine [cytosol] + L-octanoylcarnitine [peroxisome] | several | - | SLC25A20 | -
HMR_3035 | L-carnitine [cytosol] + O-propanoylcarnitine [peroxisome] => L-carnitine [peroxisome] + O-propanoylcarnitine [cytosol] | several | - | SLC25A20 | -
(reversible) | L-carnitine [peroxisome] + O-propanoylcarnitine [cytosol] => L-carnitine [cytosol] + O-propanoylcarnitine [peroxisome] | several | - | SLC25A20 | -
(No1) | L-carnitine [cytosol] + O-acetylcarnitine [peroxisome] + 7.215e-06 prot_P43155 [extracellular] => L-carnitine [peroxisome] + O-acetylcarnitine [cytosol] | several | - | CRAT | -
(reversible) (arm) | L-carnitine + malonyl-CoA => pmet_HMR_3028_REV | peroxisome | - | CPT1A or CPT1B | -
(reversible) (No1) | 0.0057438 prot_P50416 [extracellular] + pmet_HMR_3028_REV [peroxisome] => CoA [peroxisome] + malonyl-carnitin [peroxisome] | several | - | CPT1A | -
(arm) | CoA + malonyl-carnitin => pmet_HMR_3028 | peroxisome | - | CPT1A or CPT1B | -
(No1) | 0.0057438 prot_P50416 [extracellular] + pmet_HMR_3028 [peroxisome] => L-carnitine [peroxisome] + malonyl-CoA [peroxisome] | several | - | CPT1A | -
(reversible) (No1) | L-carnitine [peroxisome] + O-acetylcarnitine [cytosol] + 7.215e-06 prot_P43155 [extracellular] => L-carnitine [cytosol] + O-acetylcarnitine [peroxisome] | several | - | CRAT | -
(No1) | CoA [peroxisome] + O-acetylcarnitine [peroxisome] + 7.215e-06 prot_P43155 [extracellular] => acetyl-CoA [peroxisome] + L-carnitine [peroxisome] | several | - | CRAT | -
(reversible) (No1) | acetyl-CoA [peroxisome] + L-carnitine [peroxisome] + 7.215e-06 prot_P43155 [extracellular] => CoA [peroxisome] + O-acetylcarnitine [peroxisome] | several | - | CRAT | -
(reversible) (No1) | L-carnitine [peroxisome] + propanoyl-CoA [peroxisome] + 7.215e-06 prot_P43155 [extracellular] => CoA [peroxisome] + O-propanoylcarnitine [peroxisome] | several | - | CRAT | -
(No1) | CoA [peroxisome] + O-propanoylcarnitine [peroxisome] + 7.215e-06 prot_P43155 [extracellular] => L-carnitine [peroxisome] + propanoyl-CoA [peroxisome] | several | - | CRAT | -
(No2) | 0.0057438 prot_Q92523 [extracellular] + pmet_HMR_3028 [peroxisome] => L-carnitine [peroxisome] + malonyl-CoA [peroxisome] | several | - | CPT1B | -
(reversible) (No2) | 0.0057438 prot_Q92523 [extracellular] + pmet_HMR_3028_REV [peroxisome] => CoA [peroxisome] + malonyl-carnitin [peroxisome] | several | - | CPT1B | -

Genes: SLC25A20, CPT1A, CPT1B, CRAT